Lactobacillus parabuchneri strain FAM21835 (Tjmoutinho/Lactobacillus): genome-scale metabolic model of Lentilactobacillus parabuchneri
File 152331.24.xml in the GitHub repository Tjmoutinho/Lactobacillus.

The model has 1118 reactions, 1197 metabolites and 594 genes. Metabolites by compartment: cytosol 1103, extracellular 94.
The model file names no subsystems; reactions are grouped by the subsystem or pathway that their identifiers have in BiGG, VMH, KEGG or MetaCyc, so a group may be only a fragment of its pathway.

Subsystems (reactions, genes):
- Reactions with no subsystem: 289, 207
- Transport: 99, 97
- Exchange and demand reactions: 95, 0
- Purine metabolism: 52, 42
- Pyrimidine metabolism: 39, 39
- Porphyrin and chlorophyll metabolism: 27, 6
- Arginine and proline metabolism: 22, 16
- Glycolysis / Gluconeogenesis: 18, 26
- Fatty acid biosynthesis: 18, 4
- Glycine, serine and threonine metabolism: 17, 27
- Cysteine and methionine metabolism: 15, 13
- Phenylalanine, tyrosine and tryptophan biosynthesis: 15, 15
- Pentose phosphate pathway: 15, 18
- Pentose and glucuronate interconversions: 14, 19
- Galactose metabolism: 14, 10
- Fatty acid elongation: 13, 4
- Alanine, aspartate and glutamate metabolism: 13, 17
- Histidine metabolism: 13, 11
- Amino sugar and nucleotide sugar metabolism: 13, 11
- Pyruvate metabolism: 12, 17
- Pantothenate and CoA biosynthesis: 11, 10
- One carbon pool by folate: 11, 7
- Nicotinate and nicotinamide metabolism: 11, 13
- Terpenoid backbone biosynthesis: 10, 9
- Folate biosynthesis: 9, 6
- Starch and sucrose metabolism: 9, 9
- Glycerophospholipid metabolism: 9, 10
- Ubiquinone and other terpenoid-quinone biosynthesis: 9, 9
- Primary bile acid biosynthesis: 8, 7
- Riboflavin metabolism: 8, 6
- Peptidoglycan biosynthesis: 7, 6
- Propanoate metabolism: 7, 9
- Lysine biosynthesis: 7, 4
- Vitamin B6 metabolism: 7, 6
- Glyoxylate and dicarboxylate metabolism: 7, 5
- Naphthalene degradation: 7, 6
- Thiamine metabolism: 6, 7
- Valine, leucine and isoleucine biosynthesis: 6, 4
- Anthocyanin biosynthesis: 6, 1
- Glutathione metabolism: 5, 7
- Fructose and mannose metabolism: 5, 6
- Valine, leucine and isoleucine degradation: 5, 6
- Ether lipid metabolism: 4, 2
- Phenylalanine metabolism: 4, 7
- Glycerolipid metabolism: 4, 9
- Streptomycin biosynthesis: 4, 5
- Atrazine degradation: 4, 2
- Geraniol degradation: 4, 4
- Retinol metabolism: 4, 6
- Sphingolipid metabolism: 3, 2
- alpha-Linolenic acid metabolism: 3, 3
- Fatty Acid Degradation: 3, 9
- Lysine degradation: 3, 2
- Butanoate metabolism: 3, 2
- superpathway of chorismate metabolism: 3, 1
- Drug metabolism - cytochrome P450: 3, 5
- Tryptophan metabolism: 3, 2
- D-Glutamine and D-glutamate metabolism: 3, 3
- Benzoate degradation: 2, 4
- Limonene and pinene degradation: 2, 1
- Methane metabolism: 2, 3
- beta-Alanine metabolism: 2, 2
- Phosphonate and phosphinate metabolism: 2, 2
- Ascorbate and aldarate metabolism: 2, 2
- Taurine and hypotaurine metabolism: 2, 3
- Inositol phosphate metabolism: 2, 1
- Steroid biosynthesis: 2, 1
- Arachidonic acid metabolism: 2, 1
- Polycyclic aromatic hydrocarbon degradation: 2, 1
- Chloroalkane and chloroalkene degradation: 2, 5
- Carbon fixation in photosynthetic organisms: 2, 3
- D-Alanine metabolism: 2, 2
- Citrate cycle (TCA cycle): 2, 2
- Carotenoid biosynthesis: 2, 2
- Glycosphingolipid biosynthesis - ganglio series: 2, 2
- Zeatin biosynthesis: 2, 1
- Drug metabolism - other enzymes: 2, 2
- Tyrosine metabolism: 2, 7
- S-adenosyl-L-methionine cycle I: 1, 1
- homospermidine biosynthesis: 1, 1
- (aminomethyl)phosphonate degradation: 1, 1
- Tropane, piperidine and pyridine alkaloid biosynthesis: 1, 1
- 2-deoxy-D-glucose 6-phosphate degradation: 1, 1
- pyruvate fermentation to opines: 1, 1
- L-proline biosynthesis II (from arginine): 1, 2
- poly(ribitol phosphate) wall teichoic acid biosynthesis I (B. subtilis): 1, 1
- fructan biosynthesis: 1, 2
- glycerol degradation I: 1, 1
- citrate lyase activation: 1, 1
- Clavulanic acid biosynthesis: 1, 2
- Aminobenzoate degradation: 1, 1
- acetyl-CoA fermentation to butanoate II: 1, 3
- Synthesis and degradation of ketone bodies: 1, 1
- Lipoic acid metabolism: 1, 6
- Flavone and flavonol biosynthesis: 1, 1
- rubber biosynthesis: 1, 1
- Nitrogen metabolism: 1, 1
- sophoraflavanone G biosynthesis: 1, 1
- heterolactic fermentation: 1, 2
- ATP biosynthesis: 1, 4
- Lipopolysaccharide biosynthesis: 1, 1
- superpathway of methylglyoxal degradation: 1, 3
- dibenzothiophene desulfurization: 1, 1
- lactose degradation II: 1, 1
- Toluene degradation: 1, 3
- Cyanoamino acid metabolism: 1, 1
- Metabolism of xenobiotics by cytochrome P450: 1, 5
- L-methionine salvage from L-homocysteine: 1, 1
- L-lysine biosynthesis V: 1, 1
- Sesquiterpenoid and triterpenoid biosynthesis: 1, 1
- Styrene degradation: 1, 1
- C5-Branched dibasic acid metabolism: 1, 1
- sedoheptulose bisphosphate bypass: 1, 2
- pentose phosphate pathway (oxidative branch) I: 1, 1
- superpathway of pentose and pentitol degradation: 1, 2
- enterobacterial common antigen biosynthesis: 1, 0
- L-leucine degradation I: 1, 0
- L-isoleucine degradation I: 1, 0

Biomass reaction GramPositiveBiomass auto biomass: 41.2914 ATP + 0.00793966 NAD + 0.00793966 NADP + 0.00793966 CoA + 0.00793966 FAD + 0.00793966 Pyridoxal phosphate + 0.00793966 S-Adenosyl-L-methionine + 0.261005 L-Glutamate + 0.00793966 Heme + 0.00793966 Mn2+ + 0.409331 Glycine + 0.00793966 Zn2+ + 0.267561 L-Alanine + 0.0424026 GTP + 0.323695 L-Lysine + 0.148326 L-Aspartate + 0.00793966 GSH + 0.00793966 Sulfate + 0.193398 L-Arginine + 0.0261242 CTP + 0.261005 L-Glutamine + 0.216753 L-Serine + 0.00793966 TPP + 0.00793966 Cu2+ + 0.113498 L-Methionine + 0.0282247 UTP + 0.00793966 Ca2+ + 0.0544956 L-Tryptophan + 0.176189 L-Phenylalanine + 41.257 H+ + 0.11104 L-Tyrosine + 0.056954 L-Cysteine + 0.00793966 Tetrahydrofolate + 0.00793966 Cl- + 0.34746 L-Leucine + 0.0151925 dATP + 0.00793966 Putrescine + 0.0819482 L-Histidine + 0.161028 L-Proline + 0.148326 L-Asparagine + 0.00793966 Co2+ + 0.307716 L-Valine + 0.186842 L-Threonine + 0.00793966 Calomide + 0.00793966 10-Formyltetrahydrofolate + 0.00793966 K+ + 0.00793966 Riboflavin + 0.0116826 dGTP + 0.00793966 Mg + 0.00793966 Spermidine + 0.270429 L-Isoleucine + 0.00793966 5-Methyltetrahydrofolate + 0.0116826 dCTP + 0.0151925 TTP + 0.00793966 Siroheme + 0.00180606 Bactoprenyl diphosphate + 0.00793966 Fe2+ + 0.00793966 fe3 + 0.00180606 tcam + 0.00793966 ACP + 0.00793966 2-Demethylmenaquinone 8 + 0.00793966 Menaquinone 8 + 0.00858713 phosphatidylethanolamine dioctadecanoyl + 0.00858713 Phosphatidylglycerol dioctadecanoyl + 0.00793966 Ubiquinone-8 + 0.00180606 Peptidoglycan polymer (n subunits) + 0.00180606 glycerol teichoic acid (n=45), linked, unsubstituted + 0.00180606 glycerol teichoic acid (n=45), linked, D-ala substituted + 0.00180606 glycerol teichoic acid (n=45), linked, glucose substituted + 0.00858713 Diisoheptadecanoylphosphatidylethanolamine + 0.00858713 Dianteisoheptadecanoylphosphatidylethanolamine + 0.00858713 Diisoheptadecanoylphosphatidylglycerol + 0.00858713 Dianteisoheptadecanoylphosphatidylglycerol + 0.00180606 Stearoyllipoteichoic acid (n=24), linked, unsubstituted + 0.00180606 Isoheptadecanoyllipoteichoic acid (n=24), linked, unsubstituted + 0.00180606 Anteisoheptadecanoyllipoteichoic acid (n=24), linked, unsubstituted + 0.00180606 Stearoyllipoteichoic acid (n=24), linked, glucose substituted + 0.00180606 Isoheptadecanoyllipoteichoic acid (n=24), linked, glucose substituted + 0.00180606 Anteisoheptadecanoyllipoteichoic acid (n=24), linked, glucose substituted + 0.00180606 Stearoyllipoteichoic acid (n=24), linked, N-acetyl-D-glucosamine + 0.00180606 Isoheptadecanoyllipoteichoic acid (n=24), linked, N-acetyl-D-glucosamine + 0.00180606 Anteisoheptadecanoyllipoteichoic acid (n=24), linked, N-acetyl-D-glucosamine + 0.00180606 Stearoyllipoteichoic acid (n=24), linked, D-alanine substituted + 0.00180606 Isoheptadecanoyllipoteichoic acid (n=24), linked, D-alanine substituted + 0.00180606 Anteisoheptadecanoyllipoteichoic acid (n=24), linked, D-alanine substituted + 0.00858713 Stearoylcardiolipin (B. subtilis) + 0.00858713 Isoheptadecanoylcardiolipin (B. subtilis) + 0.00858713 Anteisoheptadecanoylcardiolipin (B. subtilis) + Protein biosynthesis + DNA replication + RNA transcription => 45.354 H2O + 41.257 ADP + 41.2491 Phosphate + 0.184897 PPi + 0.00793966 Dimethylbenzimidazole + 0.00793966 Cobinamide + Biomass + 0.00793966 apo-ACP + 0.00722423 Peptidoglycan polymer (n-1 subunits)